mko_drift_model_from_modelseed (xinlia/BuildGEM): Citrate cycle (TCA cycle)
Organism: Methylomonas koyamae
12 reactions and 15 genes.
The model file names no subsystems; reactions are grouped by the subsystem or pathway that their identifiers have in BiGG, VMH, KEGG or MetaCyc, so a group may be only a fragment of its pathway.

1. Pyruvate:carbon-dioxide ligase (ADP-forming) (rxn00250_c0), EC 6.4.1.1
   ATP + Pyruvate + H2CO3 -> ADP + Phosphate + Oxaloacetate + H+  (cytosol)
   Genes: WP_221053616.1 or WP_054763438.1

2. (S)-malate:NAD+ oxidoreductase (rxn00248_c0), EC 1.1.1.299, 1.1.1.37
   NAD + L-Malate <-> NADH + Oxaloacetate + H+  (cytosol)
   Genes: WP_054761619.1

3. acetyl-CoA:oxaloacetate C-acetyltransferase (thioester-hydrolysing) (rxn00256_c0), EC 2.3.3.1, 2.3.3.16, 2.3.3.3
   H2O + Acetyl-CoA + Oxaloacetate -> CoA + H+ + Citrate  (cytosol)
   Genes: WP_064022903.1 or WP_064021436.1

4. citrate hydro-lyase (cis-aconitate-forming) (rxn00974_c0), EC 4.2.1.3, 4.2.1.4
   Citrate <-> H2O + cis-Aconitate  (cytosol)
   Genes: WP_054762240.1

5. isocitrate hydro-lyase (cis-aconitate-forming) (rxn01388_c0), EC 4.2.1.3
   Isocitrate <-> H2O + cis-Aconitate  (cytosol)
   Genes: WP_054762240.1

6. Succinate:CoA ligase (ADP-forming) (rxn00285_c0), EC 6.2.1.5
   ATP + CoA + Succinate -> ADP + Phosphate + Succinyl-CoA  (cytosol)
   Genes: (WP_064021290.1 or WP_221053534.1) and (WP_064021289.1 or WP_054763603.1)

7. succinyl-CoA:enzyme N6-(dihydrolipoyl)lysine S-succinyltransferase (rxn01872_c0), EC 2.3.1.61
   Succinyl-CoA + Dihydrolipoamide <-> CoA + S-Succinyldihydrolipoamide  (cytosol)
   Genes: WP_221053594.1 or WP_221054423.1

8. 3-Carboxy-1-hydroxypropyl-ThPP:lipoamde (rxn02376_c0), EC 1.2.4.2
   Lipoamide + 3-Carboxy-1-hydroxypropyl-ThPP <-> TPP + S-Succinyldihydrolipoamide  (cytosol)
   Genes: WP_221054424.1

9. 2-Oxoglutarate:Thiamin diphosphate 2-oxidoreductase(decarboxylating (rxn00441_c0), EC 1.2.4.2
   2-Oxoglutarate + TPP + H+ -> CO2 + 3-Carboxy-1-hydroxypropyl-ThPP  (cytosol)
   Genes: WP_221054424.1

10. (S)-malate hydro-lyase (fumarate-forming) (rxn00799_c0), EC 4.2.1.2
   L-Malate <-> H2O + Fumarate  (cytosol)
   Genes: WP_221054554.1

11. Isocitrate:NADP+ oxidoreductase (decarboxylating) (rxn01387_c0), EC 1.1.1.42
   NADP + Isocitrate <-> NADPH + H+ + Oxalosuccinate  (cytosol)
   Genes: WP_221053673.1

12. oxalosuccinate carboxy-lyase (2-oxoglutarate-forming) (rxn00199_c0), EC 1.1.1.42, 4.1.1.-
   H+ + Oxalosuccinate -> CO2 + 2-Oxoglutarate  (cytosol)
   Genes: WP_221053673.1